Pathway: One carbon pool by folate - Bacillus sp. YP1
KEGG pathway bacy00670
Organism: Bacillus sp. YP1 (Prokaryotes > Bacteria > Bacilli > Bacillus)
Genes are placed on KEGG's reference pathway by orthology. The organism may not use every step.
Class: Metabolism > Metabolism of cofactors and vitamins

[Betaine biosynthesis, choline => betaine (module M00555, complete in this genome)]
Step 1: Choline => Betaine aldehyde. Choline + NAD+ <=> Betaine aldehyde + NADH + H+ (R08557, EC 1.1.1.1). Catalysed by choline dehydrogenase: QF06_13830. Alternatively: Choline + NADP+ <=> Betaine aldehyde + NADPH + H+ (R08558, EC 1.1.1.1). Catalysed by choline dehydrogenase: QF06_13830.
Step 2: Betaine aldehyde => Betaine. Betaine aldehyde + NAD+ + H2O <=> Betaine + NADH + 2 H+ (R02565, EC 1.2.1.8). Catalysed by betaine-aldehyde dehydrogenase: QF06_13835. Alternatively: Betaine aldehyde + NADP+ + H2O <=> Betaine + NADPH + 2 H+ (R02566, EC 1.2.1.8). Catalysed by betaine-aldehyde dehydrogenase: QF06_13835.

[C1-unit interconversion, prokaryotes (module M00140, partly present)]
Step 1: Tetrahydrofolate <=> 5,10-Methylenetetrahydrofolate. 5,10-Methylenetetrahydrofolate + Glycine + H2O <=> Tetrahydrofolate + L-Serine (R00945, EC 2.1.2.1). Catalysed by glycine hydroxymethyltransferase: QF06_16860.
Step 2: 5,10-Methylenetetrahydrofolate <=> 5,10-Methenyltetrahydrofolate. 5,10-Methylenetetrahydrofolate + NADP+ <=> 5,10-Methenyltetrahydrofolate + NADPH (R01220, EC 1.5.1.5). Catalysed by methylenetetrahydrofolate dehydrogenase (NADP+) / methenyltetrahydrofolate cyclohydrolase: QF06_10345.
Step 3: 5,10-Methenyltetrahydrofolate <=> 10-Formyltetrahydrofolate. 5,10-Methenyltetrahydrofolate + H2O <=> 10-Formyltetrahydrofolate + H+ (R01655, EC 3.5.4.9). Catalysed by methylenetetrahydrofolate dehydrogenase (NADP+) / methenyltetrahydrofolate cyclohydrolase: QF06_10345.
Step 4: 10-Formyltetrahydrofolate <=> Tetrahydrofolate. Reaction R00943. No gene is listed for this step.

[Further reactions]
  L-Cystathionine => L-Cysteine. L-Cystathionine + H2O <=> L-Cysteine + Ammonia + 2-Oxobutanoate (R01001, EC 4.4.1.1). Catalysed by cystathionine gamma-lyase / homocysteine desulfhydrase: QF06_11815.
  L-Methionine => S-Adenosyl-L-methionine. Orthophosphate + Diphosphate + S-Adenosyl-L-methionine <=> ATP + L-Methionine + H2O (R00177, EC 2.5.1.6). Catalysed by S-adenosylmethionine synthetase: QF06_13465.
  5-Methyltetrahydrofolate <=> Tetrahydrofolate. 5-Methyltetrahydrofolate + L-Homocysteine <=> Tetrahydrofolate + L-Methionine (R00946, EC 2.1.1.13). Catalysed by methionine synthase / methylenetetrahydrofolate reductase (NADH): QF06_04440.
  Tetrahydrofolate <=> 5,10-Methylenetetrahydrofolate. [Protein]-S8-aminomethyldihydrolipoyllysine + Tetrahydrofolate <=> Dihydrolipoylprotein + 5,10-Methylenetetrahydrofolate + Ammonia (R04125, EC 2.1.2.10). Catalysed by glycine cleavage system T protein (aminomethyltransferase): QF06_10475.
  5,10-Methylenetetrahydrofolate <=> Dihydrofolate. dUMP + 5,10-Methylenetetrahydrofolate <=> Dihydrofolate + dTMP (R02101, EC 2.1.1.45). Catalysed by thymidylate synthase: QF06_07895.
  Dihydrofolate <=> Tetrahydrofolate. Tetrahydrofolate + NAD+ <=> Dihydrofolate + NADH + H+ (R00936, EC 1.5.1.3). Catalysed by dihydrofolate reductase: QF06_09115.
  Dihydrofolate <=> Tetrahydrofolate. Tetrahydrofolate + NADP+ <=> Dihydrofolate + NADPH + H+ (R00939, EC 1.5.1.3). Catalysed by dihydrofolate reductase: QF06_09115.
  5,10-Methylenetetrahydrofolate => 5-Methyltetrahydrofolate. 5-Methyltetrahydrofolate + NAD+ <=> 5,10-Methylenetetrahydrofolate + NADH + H+ (R07168, EC 1.5.1.54). Catalysed by methionine synthase / methylenetetrahydrofolate reductase (NADH): QF06_04440.
  5,10-Methenyltetrahydrofolate => Folinic acid. Folinic acid <=> 5,10-Methenyltetrahydrofolate + H2O (R02300, EC 2.1.2.10). Catalysed by glycine cleavage system T protein (aminomethyltransferase): QF06_10475.
  Folinic acid => 5,10-Methenyltetrahydrofolate. ATP + Folinic acid + H+ <=> ADP + Orthophosphate + 5,10-Methenyltetrahydrofolate (R02301, EC 6.3.3.2). Catalysed by 5-formyltetrahydrofolate cyclo-ligase: QF06_10635.
  5,10-Methenyltetrahydrofolate => Tetrahydrofolate. 5'-Phosphoribosylglycinamide + 5,10-Methenyltetrahydrofolate + H2O <=> 5'-Phosphoribosyl-N-formylglycinamide + Tetrahydrofolate (R04326, EC 2.1.2.2). Catalysed by phosphoribosylglycinamide formyltransferase 1: QF06_02175.
  10-Formyltetrahydrofolate => Tetrahydrofolate. 10-Formyltetrahydrofolate + H2O <=> Formate + Tetrahydrofolate (R00944, EC 3.5.1.10). Catalysed by formyltetrahydrofolate deformylase: QF06_05570.
  10-Formyltetrahydrofolate <=> Tetrahydrofolate. 10-Formyltetrahydrofolate + 5'-Phosphoribosylglycinamide <=> Tetrahydrofolate + 5'-Phosphoribosyl-N-formylglycinamide (R04325, EC 2.1.2.2). Catalysed by phosphoribosylglycinamide formyltransferase 1: QF06_02175.
  10-Formyltetrahydrofolate <=> Tetrahydrofolate. 10-Formyltetrahydrofolate + 1-(5'-Phosphoribosyl)-5-amino-4-imidazolecarboxamide <=> Tetrahydrofolate + 1-(5'-Phosphoribosyl)-5-formamido-4-imidazolecarboxamide (R04560, EC 2.1.2.3). Catalysed by phosphoribosylaminoimidazolecarboxamide formyltransferase / IMP cyclohydrolase: purH (QF06_02180).
  L-Homocysteine => L-Methionine. S-Methyl-L-methionine + L-Homocysteine <=> 2 L-Methionine (R11063, EC 2.1.1.10). Catalysed by homocysteine S-methyltransferase: mmuM (QF06_00155).
  Folate => Tetrahydrofolate. Tetrahydrofolate + 2 NAD+ <=> Folate + 2 NADH + 2 H+ (R00937, EC 1.5.1.3). Catalysed by dihydrofolate reductase: QF06_09115.
  Folate => Tetrahydrofolate. Tetrahydrofolate + 2 NADP+ <=> Folate + 2 NADPH + 2 H+ (R00940, EC 1.5.1.3). Catalysed by dihydrofolate reductase: QF06_09115.
  Folate <=> Dihydrofolate. Dihydrofolate + NAD+ <=> Folate + NADH + H+ (R02235, EC 1.5.1.3). Catalysed by dihydrofolate reductase: QF06_09115.
  Folate <=> Dihydrofolate. Dihydrofolate + NADP+ <=> Folate + NADPH + H+ (R02236, EC 1.5.1.3). Catalysed by dihydrofolate reductase: QF06_09115.

[Other genes on the map]
  QF06_10470: glycine dehydrogenase [K00282; EC 1.4.4.2]
  QF06_10465: glycine dehydrogenase [K00283; EC 1.4.4.2]
  acoL (QF06_02915): dihydrolipoamide dehydrogenase [K00382; EC 1.8.1.4]
  QF06_06330: dihydrolipoamide dehydrogenase [K00382; EC 1.8.1.4]
  QF06_10220: dihydrolipoamide dehydrogenase [K00382; EC 1.8.1.4]
  QF06_14725: glycine cleavage system protein H [K02437]

[Modules complete in this genome]
  Tetrahydrofolate biosynthesis, GTP => THF (M00126)
  Betaine biosynthesis, choline => betaine (M00555)
  Glycine cleavage system (M00621)
